One subsystem of 2702.108 (emmamglass/bacterialvaginosis_interactions), a genome-scale metabolic model of Gardnerella vaginalis: 3 reactions and 2 genes.
The model file names no subsystems; reactions are grouped by the subsystem or pathway that their identifiers have in BiGG, VMH, KEGG or MetaCyc, so a group may be only a fragment of its pathway.
The model names genes by KEGG entries, such as gva:HMPREF0424_1149. These are probably homologs, not this organism's own genes.

reaction | equation | compartment | EC | gene rule | PMID
Cytosol Aminopeptidase | R-S-Cysteinylglycine + H2O <=> R-S-Alanine + Glycine | cytosol | 3.4.11.1, 3.4.11.2, 3.4.11.23 | gva:HMPREF0424_1149 | -
L-cysteinylglycine dipeptidase | Cys-Gly + H2O <=> Glycine + L-Cysteine | cytosol | 3.4.11.1, 3.4.11.2, 3.4.11.23 | gva:HMPREF0424_1149 | -
S-adenosylmethioninamine:cadaverine 3-aminopropyltransferase | Cadaverine + S-Adenosylmethioninamine <=> Aminopropylcadaverine + H+ + 5-Methylthioadenosine | cytosol | 2.5.1.16 | dat:HRM2_06250 | -

Genes: gva:HMPREF0424_1149, dat:HRM2_06250

Subsystem: Glutathione metabolism